Bacillus_SEED_model (itsamit/GCM): Tyrosine metabolism
Organism: Niallia circulans
5 reactions and 5 genes.
The model file names no subsystems; reactions are grouped by the subsystem or pathway that their identifiers have in BiGG, VMH, KEGG or MetaCyc, so a group may be only a fragment of its pathway.

1. 3-Hydroxyphenylacetate,NADH:oxygen oxidoreductase (3-hydroxylating), EC 1.14.13.3, 1.14.14.9
   NADH + O2 + H+ + 3-Hydroxyphenylacetate => H2O + NAD + Homoprotocatechuate  (cytosol_0)
   Genes: fig|6666666.1052199.peg.4132

2. L tyrosine carboxy lyase tyramine forming, EC 4.1.1.25, 4.1.1.28
   H+ + L-Tyrosine => CO2 + Tyramine  (cytosol_0)
   Genes: fig|6666666.1052199.peg.617

3. 4-hydroxyphenylacetate,NADH:oxygen oxidoreductase (3-hydroxylating), EC 1.14.13.3, 1.14.14.9
   NADH + O2 + H+ + 4-Hydroxyphenylacetate => H2O + NAD + Homoprotocatechuate  (cytosol_0)
   Genes: fig|6666666.1052199.peg.4132

4. 3 4 Dihydroxy L phenylalanine carboxy lyase, EC 4.1.1.25, 4.1.1.28
   H+ + L-Dopa <=> CO2 + Dopamine  (cytosol_0)
   Genes: fig|6666666.1052199.peg.617

5. 3,4-Dihydroxyphenylethyleneglycol:NAD+ oxidoreductase, EC 1.1.1.1
   NAD + 3,4-Dihydroxyphenylethyleneglycol <=> NADH + H+ + 3,4-Dihydroxymandelaldehyde  (cytosol_0)
   Genes: fig|6666666.1052199.peg.1842 or fig|6666666.1052199.peg.3109 or fig|6666666.1052199.peg.4486